Block_7_Print_Model (tkn-tub/bioelectrodynamics): Fatty acid synthesis (part 1 of 2)
Organism: Homo sapiens
187 reactions and 50 genes.
The model file names no subsystems; reactions are grouped by the subsystem or pathway that their identifiers have in BiGG, VMH, KEGG or MetaCyc, so a group may be only a fragment of its pathway.

reaction | equation | compartment | EC | gene rule | PMID
FACOAL140i: Fatty-Acid- Coenzyme A Ligase (Tetradecanoate) | Adenosine Triphosphate + Coenzyme A + Tetradecanoic Acid → Adenosine Monophosphate + Diphosphate + Myristoyl Coenzyme A | cytoplasm | 6.2.1.3 | ACSL3 | -
FACOAL160i: C160 Fatty Acid Activation | Adenosine Triphosphate + Coenzyme A + Hexadecanoate (N-C16:0) → Adenosine Monophosphate + Palmitoyl Coenzyme A (N-C16:0 Coenzyme A) + Diphosphate | cytoplasm | 6.2.1.3 | ACSL3 or ACSL5 or ACSL1 or ACSL4 or ACSBG2 | -
HMR_2190: Very-Long-Chain 3-Oxoacyl Coenzyme A Synthase | Proton + Malonyl Coenzyme A + Palmitoyl Coenzyme A (N-C16:0 Coenzyme A) → 3-Oxooctadecanoyl Coenzyme A + Carbon Dioxide + Coenzyme A | cytoplasm | 2.3.1.199 | ELOVL5 or ELOVL1 or ELOVL4 or ELOVL3 or ELOVL7 or ELOVL6 or ELOVL2 | -
RE0581C: RE0581 | 3-Oxooctadecanoyl Coenzyme A + Proton + Nicotinamide Adenine Dinucleotide Phosphate - Reduced → 3-Hydroxyoctadecanoyl Coenzyme A + Nicotinamide Adenine Dinucleotide Phosphate | cytoplasm | 1.1.1.2 | - | -
HMR_2193: Very-Long-Chain (3R)-3-Hydroxyacyl Coenzyme A Dehydratase | 3-Hydroxyoctadecanoyl Coenzyme A → Water + (2E)-Octadecenoyl Coenzyme A | cytoplasm | 4.2.1.134 | HACD3 or HIGD2A or HACD1 or HACD4 or HACD2 | -
FACOAL180i: C180 Fatty Acid Activation | Adenosine Triphosphate + Coenzyme A + Octadecanoate (N-C18:0) → Adenosine Monophosphate + Diphosphate + Stearoyl Coenzyme A (N-C18:0 Coenzyme A) | cytoplasm | 6.2.1.3 | ACSL3 or ACSL5 or ACSL1 | -
RE0565C: RE0565 | Proton + Malonyl Coenzyme A + Stearoyl Coenzyme A (N-C18:0 Coenzyme A) → 3-Oxoeicosanoyl Coenzyme A + Carbon Dioxide + Coenzyme A | cytoplasm | 2.3.1.199 | ELOVL4 or ELOVL6 or ELOVL5 or ELOVL2 | -
RE0566C: RE0566 | 3-Oxoeicosanoyl Coenzyme A + Proton + Nicotinamide Adenine Dinucleotide Phosphate - Reduced → 3-Hydroxyeicosanoyl Coenzyme A + Nicotinamide Adenine Dinucleotide Phosphate | cytoplasm | - | - | -
RE0567C: RE0567 | 3-Hydroxyeicosanoyl Coenzyme A → (2E)-Eicosenoyl Coenzyme A + Water | cytoplasm | - | - | -
RE0568C: RE0568 | (2E)-Eicosenoyl Coenzyme A + Proton + Nicotinamide Adenine Dinucleotide Phosphate - Reduced → Arachidoyl Coenzyme A + Nicotinamide Adenine Dinucleotide Phosphate | cytoplasm | - | RPL14 | -
RE0569C: RE0569 | Arachidoyl Coenzyme A + Proton + Malonyl Coenzyme A → 3-Oxodocosanoyl Coenzyme A + Carbon Dioxide + Coenzyme A | cytoplasm | - | ELOVL4 or ELOVL6 or ELOVL5 or ELOVL2 | -
RE0570C: RE0570 | 3-Oxodocosanoyl Coenzyme A + Proton + Nicotinamide Adenine Dinucleotide Phosphate - Reduced → 3-Hydroxydocosanoyl Coenzyme A + Nicotinamide Adenine Dinucleotide Phosphate | cytoplasm | 1.1.1.330 | - | -
RE0571C: RE0571 | 3-Hydroxydocosanoyl Coenzyme A → (2E)-Docosenoyl Coenzyme A + Water | cytoplasm | 4.2.1.134 | - | -
HMR_2210: Very-Long-Chain Enoyl Coenzyme A Reductase | (2E)-Docosenoyl Coenzyme A + Proton + Nicotinamide Adenine Dinucleotide Phosphate - Reduced → Docosanoyl Coenzyme A + Nicotinamide Adenine Dinucleotide Phosphate | cytoplasm | 1.3.1.93 | TECR or TECRL | -
HMR_2211: Very-Long-Chain 3-Oxoacyl Coenzyme A Synthase | Docosanoyl Coenzyme A + Proton + Malonyl Coenzyme A → 3-Oxotetracosanoyl Coenzyme A + Carbon Dioxide + Coenzyme A | cytoplasm | 2.3.1.199 | ELOVL5 or ELOVL1 or ELOVL4 or ELOVL3 or ELOVL7 or ELOVL6 or ELOVL2 | -
RE0574C: RE0574 | 3-Oxotetracosanoyl Coenzyme A + Proton + Nicotinamide Adenine Dinucleotide Phosphate - Reduced → 3-Hydroxytetracosanoyl Coenzyme A + Nicotinamide Adenine Dinucleotide Phosphate | cytoplasm | 1.1.1.330 | - | -
RE0575C: RE0575 | 3-Hydroxytetracosanoyl Coenzyme A → (2E)-Tetracosenoyl Coenzyme A + Water | cytoplasm | - | - | -
RE0576C: RE0576 | (2E)-Tetracosenoyl Coenzyme A + Proton + Nicotinamide Adenine Dinucleotide Phosphate - Reduced → Nicotinamide Adenine Dinucleotide Phosphate + Tetracosanoyl Coenzyme A | cytoplasm | - | - | -
HMR_2215: Very-Long-Chain 3-Oxoacyl Coenzyme A Synthase | Proton + Malonyl Coenzyme A + Tetracosanoyl Coenzyme A → 3-Oxohexacosyl Coenzyme A + Carbon Dioxide + Coenzyme A | cytoplasm | 2.3.1.199 | ELOVL5 or ELOVL1 or ELOVL4 or ELOVL3 or ELOVL7 or ELOVL6 or ELOVL2 | -
HMR_2217: Very-Long-Chain 3-Oxoacyl Coenzyme A Reductase | 3-Oxohexacosyl Coenzyme A + Proton + Nicotinamide Adenine Dinucleotide Phosphate - Reduced → 3-Hydroxyhexacosanoyl Coenzyme A + Nicotinamide Adenine Dinucleotide Phosphate | cytoplasm | 1.1.1.330 | HSD17B12 | -
HMR_2218: Very-Long-Chain (3R)-3-Hydroxyacyl Coenzyme A Dehydratase | 3-Hydroxyhexacosanoyl Coenzyme A → (2E)-Hexacosenoyl Coenzyme A + Water | cytoplasm | 4.2.1.134 | HACD3 or HIGD2A or HACD1 or HACD4 or HACD2 | -
HMR_2219: Very-Long-Chain Enoyl Coenzyme A Reductase | (2E)-Hexacosenoyl Coenzyme A + Proton + Nicotinamide Adenine Dinucleotide Phosphate - Reduced → Hexacosanoyl Coenzyme A + Nicotinamide Adenine Dinucleotide Phosphate | cytoplasm | 1.3.1.93 | TECR or TECRL | -
FACOAL181i: C181 Fatty Acid Activation | Adenosine Triphosphate + Coenzyme A + Octadecenoate (N-C18:1) → Adenosine Monophosphate + Octadecenoyl Coenzyme A (N-C18:1 Coenzyme A) + Diphosphate | cytoplasm | 6.2.1.3 | ACSL1 or ACSL3 or ACSL4 or ACSBG2 | -
RE3224C: RE3224 | Proton + Malonyl Coenzyme A + Octadecenoyl Coenzyme A (N-C18:1 Coenzyme A) → 3-Oxo-11-Cis-Eicosenoyl Coenzyme A + Carbon Dioxide + Coenzyme A | cytoplasm | - | ELOVL4 or ELOVL6 or ELOVL5 or ELOVL2 | -
RE3227C: RE3227 | 3-Oxo-11-Cis-Eicosenoyl Coenzyme A + Proton + Nicotinamide Adenine Dinucleotide Phosphate - Reduced → 3(S)-Hydroxy-11-Cis-Eicosenoyl Coenzyme A + Nicotinamide Adenine Dinucleotide Phosphate | cytoplasm | - | - | -
RE3228C: RE3228 | 3(S)-Hydroxy-11-Cis-Eicosenoyl Coenzyme A → Trans,Cis-2,11-Eicosadienoyl Coenzyme A + Water | cytoplasm | - | - | -
RE3229C: RE3229 | Trans,Cis-2,11-Eicosadienoyl Coenzyme A + Proton + Nicotinamide Adenine Dinucleotide Phosphate - Reduced → 11Z-Eicosenoyl Coenzyme A + Nicotinamide Adenine Dinucleotide Phosphate | cytoplasm | - | - | -
RE3225C: RE3225 | 11Z-Eicosenoyl Coenzyme A + Proton + Malonyl Coenzyme A → 3-Oxo-13Cis-Docosenoyl Coenzyme A + Carbon Dioxide + Coenzyme A | cytoplasm | - | ELOVL4 or ELOVL6 or ELOVL5 or ELOVL2 | -
RE3230C: RE3230 | 3-Oxo-13Cis-Docosenoyl Coenzyme A + Proton + Nicotinamide Adenine Dinucleotide Phosphate - Reduced → 3(S)-Hydroxy-13Cis-Docosenoyl Coenzyme A + Nicotinamide Adenine Dinucleotide Phosphate | cytoplasm | - | - | -
RE3231C: RE3231 | 3(S)-Hydroxy-13Cis-Docosenoyl Coenzyme A → Trans,Cis-2,13-Docosadienoyl Coenzyme A + Water | cytoplasm | - | - | -
RE3232C: RE3232 | Trans,Cis-2,13-Docosadienoyl Coenzyme A + Proton + Nicotinamide Adenine Dinucleotide Phosphate - Reduced → Docosenoyl Coenzyme A + Nicotinamide Adenine Dinucleotide Phosphate | cytoplasm | - | - | -
RE3226C: RE3226 | Docosenoyl Coenzyme A + Proton + Malonyl Coenzyme A → 3-Oxo-Cis-15-Tetracosaenoyl Coenzyme A + Carbon Dioxide + Coenzyme A | cytoplasm | - | ELOVL4 or ELOVL6 or ELOVL5 or ELOVL2 | -
RE3234C: RE3234 | 3-Oxo-Cis-15-Tetracosaenoyl Coenzyme A + Proton + Nicotinamide Adenine Dinucleotide Phosphate - Reduced → 3(S)-Hydroxy-Cis-15-Tetracosaenoyl Coenzyme A + Nicotinamide Adenine Dinucleotide Phosphate | cytoplasm | - | - | -
RE3235C: RE3235 | 3(S)-Hydroxy-Cis-15-Tetracosaenoyl Coenzyme A → Trans,Cis-2,15-Tetracosadienoyl Coenzyme A + Water | cytoplasm | 1.1.1.35 | - | -
RE3236C: RE3236 | Trans,Cis-2,15-Tetracosadienoyl Coenzyme A + Proton + Nicotinamide Adenine Dinucleotide Phosphate - Reduced → Nicotinamide Adenine Dinucleotide Phosphate + Cis-15-Tetracosenoyl Coenzyme A | cytoplasm | - | - | -
HMR_2332: Very-Long-Chain 3-Oxoacyl Coenzyme A Synthase | Proton + Malonyl Coenzyme A + Cis-15-Tetracosenoyl Coenzyme A → 3-Oxo-Hexacosenoyl Coenzyme A + Carbon Dioxide + Coenzyme A | cytoplasm | 2.3.1.199 | ELOVL5 or ELOVL1 or ELOVL4 or ELOVL3 or ELOVL7 or ELOVL6 or ELOVL2 | -
HMR_2334: Very-Long-Chain 3-Oxoacyl Coenzyme A Reductase | 3-Oxo-Hexacosenoyl Coenzyme A + Proton + Nicotinamide Adenine Dinucleotide Phosphate - Reduced → 3(S)-Hydroxy-Hexacosenoyl Coenzyme A + Nicotinamide Adenine Dinucleotide Phosphate | cytoplasm | 1.1.1.330 | HSD17B12 | -
HMR_2336: Very-Long-Chain (3R)-3-Hydroxyacyl Coenzyme A Dehydratase | 3(S)-Hydroxy-Hexacosenoyl Coenzyme A → Trans,Cis-2,17-Hexacosadienoyl Coenzyme A + Water | cytoplasm | 4.2.1.134 | HACD3 or HIGD2A or HACD1 or HACD4 or HACD2 | -
HMR_2338: Very-Long-Chain Enoyl Coenzyme A Reductase | Trans,Cis-2,17-Hexacosadienoyl Coenzyme A + Proton + Nicotinamide Adenine Dinucleotide Phosphate - Reduced → 17Z-Hexacosenoyl Coenzyme A + Nicotinamide Adenine Dinucleotide Phosphate | cytoplasm | 1.3.1.93 | TECR or TECRL | -
RE3237C: RE3237 | Water + Cis-15-Tetracosenoyl Coenzyme A → Coenzyme A + Proton + Nervonic Acid | cytoplasm | 1.3.99.3 | - | -
RE3239C: RE3239 | Docosenoyl Coenzyme A + Water → Coenzyme A + 13-Docosenoate + Proton | cytoplasm | 1.3.99.3 | - | -
HMR_0319: Long-Chain-Fatty-Acid Coenzyme A Ligase | Adenosine Triphosphate + Coenzyme A + 13-Docosenoate → Docosenoyl Coenzyme A + Adenosine Monophosphate + Diphosphate | cytoplasm | 6.2.1.3 | ACSL4 or ACSBG1 or ACSL3 or ACSBG2 or SLC27A2 or ACSL1 or ACSL6 or ACSL5 | -
RE3238C: RE3238 | 11Z-Eicosenoyl Coenzyme A + Water → 11-Cis-Eicosenoate + Coenzyme A + Proton | cytoplasm | 1.3.99.3 | - | -
HMR_0293: Long-Chain-Fatty-Acid Coenzyme A Ligase | 11-Cis-Eicosenoate + Adenosine Triphosphate + Coenzyme A → 11Z-Eicosenoyl Coenzyme A + Adenosine Monophosphate + Diphosphate | cytoplasm | 6.2.1.3 | ACSL4 or ACSBG1 or ACSL3 or ACSBG2 or SLC27A2 or ACSL1 or ACSL6 or ACSL5 | -
HMR_0156: Carboxylic Acid:Coa Ligase (AMP-Forming) | Adenosine Triphosphate + Butyrate + Coenzyme A → Adenosine Monophosphate + Butanoyl Coenzyme A + Diphosphate | cytoplasm | 6.2.1.2 | ACSM3 or ACSM2B or ACSM1 or ACSM5 or ACSM2A or ACSM4 | -
HMR_0165: Butyrate Coenzyme A Ligase | Valeric Acid + Adenosine Triphosphate + Coenzyme A → Pentanoyl Coenzyme A + Adenosine Monophosphate + Diphosphate | cytoplasm | 6.2.1.2 | ACSM3 or ACSM2B or ACSM1 or ACSM5 or ACSM2A or ACSM4 | -
HMR_0168: Butyrate Coenzyme A Ligase | Adenosine Triphosphate + Caproic Acid + Coenzyme A → Adenosine Monophosphate + Hexanoyl Coenzyme A (N-C6:0Coenzyme A) + Diphosphate | cytoplasm | 6.2.1.2 | ACSM3 or ACSM2B or ACSM1 or ACSM5 or ACSM2A or ACSM4 | -
HMR_0171: Butyrate Coenzyme A Ligase | Heptylic Acid + Adenosine Triphosphate + Coenzyme A → Heptanoyl Coenzyme A + Adenosine Monophosphate + Diphosphate | cytoplasm | 6.2.1.2 | ACSM3 or ACSM2B or ACSM1 or ACSM5 or ACSM2A or ACSM4 | -
HMR_0177: Butyrate Coenzyme A Ligase | Nonanoic Acid + Adenosine Triphosphate + Coenzyme A → Nonanoyl Coenzyme A + Adenosine Monophosphate + Diphosphate | cytoplasm | 6.2.1.2 | ACSM3 or ACSM2B or ACSM1 or ACSM5 or ACSM2A or ACSM4 | -
HMR_0184: Butyrate Coenzyme A Ligase | Undecylic Acid + Adenosine Triphosphate + Coenzyme A → Undecanoyl Coenzyme A + Adenosine Monophosphate + Diphosphate | cytoplasm | 6.2.1.2 | ACSM3 or ACSM2B or ACSM1 or ACSM5 or ACSM2A or ACSM4 | -
HMR_0192: Long-Chain-Fatty-Acid Coenzyme A Ligase | Tridecanoic Acid + Adenosine Triphosphate + Coenzyme A → Tridecanoyl Coenzyme A + Adenosine Monophosphate + Diphosphate | cytoplasm | 6.2.1.3 | ACSL4 or ACSBG1 or ACSL3 or ACSBG2 or SLC27A2 or ACSL1 or ACSL6 or ACSL5 | -
HMR_0200: Long-Chain-Fatty-Acid Coenzyme A Ligase | Adenosine Triphosphate + Coenzyme A + 9E-Tetradecenoic Acid (N-C14:1) → 9E-Tetradecenoyl Coenzyme A + Adenosine Monophosphate + Diphosphate | cytoplasm | 6.2.1.3 | ACSL4 or ACSBG1 or ACSL3 or ACSBG2 or SLC27A2 or ACSL1 or ACSL6 or ACSL5 | -
HMR_0204: Long-Chain-Fatty-Acid Coenzyme A Ligase | 7Z-Tetradecenoic Acid + Adenosine Triphosphate + Coenzyme A → Cis-Myrist-7-Enoyl Coenzyme A + Adenosine Monophosphate + Diphosphate | cytoplasm | 6.2.1.3 | ACSL4 or ACSBG1 or ACSL3 or ACSBG2 or SLC27A2 or ACSL1 or ACSL6 or ACSL5 | -
HMR_0209: Long-Chain-Fatty-Acid Coenzyme A Ligase | 5Z-Tetradecenoic Acid + Adenosine Triphosphate + Coenzyme A → 5Z-Tetradecenoyl Coenzyme A + Adenosine Monophosphate + Diphosphate | cytoplasm | 6.2.1.3 | ACSL4 or ACSBG1 or ACSL3 or ACSBG2 or SLC27A2 or ACSL1 or ACSL6 or ACSL5 | -
HMR_0233: Long-Chain-Fatty-Acid Coenzyme A Ligase | 7Z-Hexadecenoic Acid + Adenosine Triphosphate + Coenzyme A → 7Z-Hexadecenoyl Coenzyme A + Adenosine Monophosphate + Diphosphate | cytoplasm | 6.2.1.3 | ACSL4 or ACSBG1 or ACSL3 or ACSBG2 or SLC27A2 or ACSL1 or ACSL6 or ACSL5 | -
HMR_0241: Long-Chain-Fatty-Acid Coenzyme A Ligase | 10Z-Heptadecenoic Acid + Adenosine Triphosphate + Coenzyme A → 10Z-Heptadecenoyl Coenzyme A + Adenosine Monophosphate + Diphosphate | cytoplasm | 6.2.1.3 | ACSL4 or ACSBG1 or ACSL3 or ACSBG2 or SLC27A2 or ACSL1 or ACSL6 or ACSL5 | -
HMR_0245: Long-Chain-Fatty-Acid Coenzyme A Ligase | 9Z-Heptadecenoic Acid + Adenosine Triphosphate + Coenzyme A → 9Z-Heptadecenoyl Coenzyme A + Adenosine Monophosphate + Diphosphate | cytoplasm | 6.2.1.3 | ACSL4 or ACSBG1 or ACSL3 or ACSBG2 or SLC27A2 or ACSL1 or ACSL6 or ACSL5 | -
HMR_0255: Long-Chain-Fatty-Acid Coenzyme A Ligase | 13Z-Octadecenoic Acid + Adenosine Triphosphate + Coenzyme A → 13Z-Octadecenoyl Coenzyme A + Adenosine Monophosphate + Diphosphate | cytoplasm | 6.2.1.3 | ACSL4 or ACSBG1 or ACSL3 or ACSBG2 or SLC27A2 or ACSL1 or ACSL6 or ACSL5 | -
HMR_0267: Long-Chain-Fatty-Acid Coenzyme A Ligase | Adenosine Triphosphate + Coenzyme A + (9E)-Octadecenoic Acid → 9E-Octadecenoic Acid + Adenosine Monophosphate + Diphosphate | cytoplasm | 6.2.1.3 | ACSL4 or ACSBG1 or ACSL3 or ACSBG2 or SLC27A2 or ACSL1 or ACSL6 or ACSL5 | -
HMR_0271: Long-Chain-Fatty-Acid Coenzyme A Ligase | 7Z-Octadecenoic Acid + Adenosine Triphosphate + Coenzyme A → 13Z-Octadecenoyl Coenzyme A + Adenosine Monophosphate + Diphosphate | cytoplasm | 6.2.1.3 | ACSL4 or ACSBG1 or ACSL3 or ACSBG2 or SLC27A2 or ACSL1 or ACSL6 or ACSL5 | -
HMR_0279: Long-Chain-Fatty-Acid Coenzyme A Ligase | Nonadecanoic Acid + Adenosine Triphosphate + Coenzyme A → Nonadecanoyl Coenzyme A + Adenosine Monophosphate + Diphosphate | cytoplasm | 6.2.1.3 | ACSL4 or ACSBG1 or ACSL3 or ACSBG2 or SLC27A2 or ACSL1 or ACSL6 or ACSL5 | -
HMR_2263: Very-Long-Chain 3-Oxoacyl Coenzyme A Synthase | Nonadecanoyl Coenzyme A + Proton + Malonyl Coenzyme A → 3-Oxoheneicosanoyl Coenzyme A + Carbon Dioxide + Coenzyme A | cytoplasm | 2.3.1.199 | ELOVL5 or ELOVL1 or ELOVL4 or ELOVL3 or ELOVL7 or ELOVL6 or ELOVL2 | -
HMR_2264: Very-Long-Chain 3-Oxoacyl Coenzyme A Reductase | 3-Oxoheneicosanoyl Coenzyme A + Proton + Nicotinamide Adenine Dinucleotide Phosphate - Reduced → 3-Hydroxyheneicosanoyl Coenzyme A + Nicotinamide Adenine Dinucleotide Phosphate | cytoplasm | 1.1.1.330 | HSD17B12 | -
HMR_2265: Very-Long-Chain (3R)-3-Hydroxyacyl Coenzyme A Dehydratase | 3-Hydroxyheneicosanoyl Coenzyme A → (2E)-Heneicosenoyl Coenzyme A + Water | cytoplasm | 4.2.1.134 | HACD3 or HIGD2A or HACD1 or HACD4 or HACD2 | -
HMR_2266: Very-Long-Chain Enoyl Coenzyme A Reductase | (2E)-Heneicosenoyl Coenzyme A + Proton + Nicotinamide Adenine Dinucleotide Phosphate - Reduced → Heneicosanoyl Coenzyme A + Nicotinamide Adenine Dinucleotide Phosphate | cytoplasm | 1.3.1.93 | TECR or TECRL | -
HMR_2267: Very-Long-Chain 3-Oxoacyl Coenzyme A Synthase | Heneicosanoyl Coenzyme A + Proton + Malonyl Coenzyme A → 3-Oxotricosanoyl Coenzyme A + Carbon Dioxide + Coenzyme A | cytoplasm | 2.3.1.199 | ELOVL5 or ELOVL1 or ELOVL4 or ELOVL3 or ELOVL7 or ELOVL6 or ELOVL2 | -
HMR_2268: Very-Long-Chain 3-Oxoacyl Coenzyme A Reductase | 3-Oxotricosanoyl Coenzyme A + Proton + Nicotinamide Adenine Dinucleotide Phosphate - Reduced → 3-Hydroxytricosanoyl Coenzyme A + Nicotinamide Adenine Dinucleotide Phosphate | cytoplasm | 1.1.1.330 | HSD17B12 | -
HMR_2269: Very-Long-Chain (3R)-3-Hydroxyacyl Coenzyme A Dehydratase | 3-Hydroxytricosanoyl Coenzyme A → (2E)-Tricosenoyl Coenzyme A + Water | cytoplasm | 4.2.1.134 | HACD3 or HIGD2A or HACD1 or HACD4 or HACD2 | -
HMR_2270: Very-Long-Chain Enoyl Coenzyme A Reductase | (2E)-Tricosenoyl Coenzyme A + Proton + Nicotinamide Adenine Dinucleotide Phosphate - Reduced → Tricosanoyl Coenzyme A + Nicotinamide Adenine Dinucleotide Phosphate | cytoplasm | 1.3.1.93 | TECR | -
HMR_0289: Long-Chain-Fatty-Acid Coenzyme A Ligase | 13Z-Eicosenoic Acid + Adenosine Triphosphate + Coenzyme A → 13Z-Eicosenoyl Coenzyme A + Adenosine Monophosphate + Diphosphate | cytoplasm | 6.2.1.3 | ACSL4 or ACSBG1 or ACSL3 or ACSBG2 or SLC27A2 or ACSL1 or ACSL6 or ACSL5 | -
HMR_0297: Long-Chain-Fatty-Acid Coenzyme A Ligase | 9Z-Eicosenoic Acid + Adenosine Triphosphate + Coenzyme A → 9Z-Eicosenoyl Coenzyme A + Adenosine Monophosphate + Diphosphate | cytoplasm | 6.2.1.3 | ACSL4 or ACSBG1 or ACSL3 or ACSBG2 or SLC27A2 or ACSL1 or ACSL6 or ACSL5 | -
HMR_2353: Very-Long-Chain 3-Oxoacyl Coenzyme A Synthase | 9Z-Eicosenoyl Coenzyme A + Proton + Malonyl Coenzyme A → 3-Oxo-11Cis-Docosenoyl Coenzyme A + Carbon Dioxide + Coenzyme A | cytoplasm | 2.3.1.199 | ELOVL5 or ELOVL1 or ELOVL4 or ELOVL3 or ELOVL7 or ELOVL6 or ELOVL2 | -
HMR_2354: Very-Long-Chain 3-Oxoacyl Coenzyme A Reductase | 3-Oxo-11Cis-Docosenoyl Coenzyme A + Proton + Nicotinamide Adenine Dinucleotide Phosphate - Reduced → 3(S)-Hydroxy-11Cis-Docosenoyl Coenzyme A + Nicotinamide Adenine Dinucleotide Phosphate | cytoplasm | 1.1.1.330 | HSD17B12 | -
HMR_2355: Very-Long-Chain (3R)-3-Hydroxyacyl Coenzyme A Dehydratase | 3(S)-Hydroxy-11Cis-Docosenoyl Coenzyme A → Trans,Cis-2,11-Docosadienoyl Coenzyme A + Water | cytoplasm | 4.2.1.134 | HACD3 or HIGD2A or HACD1 or HACD4 or HACD2 | -
HMR_2356: Very-Long-Chain Enoyl Coenzyme A Reductase | Trans,Cis-2,11-Docosadienoyl Coenzyme A + Proton + Nicotinamide Adenine Dinucleotide Phosphate - Reduced → 11Z-Docosenoyl Coenzyme A + Nicotinamide Adenine Dinucleotide Phosphate | cytoplasm | 1.3.1.93 | TECR or TECRL | -
HMR_0301: Long-Chain-Fatty-Acid Coenzyme A Ligase | 8Z,11Z-Eicosadienoic Acid + Adenosine Triphosphate + Coenzyme A → 8Z,11Z-Eicosadienoyl Coenzyme A + Adenosine Monophosphate + Diphosphate | cytoplasm | 6.2.1.3 | ACSL4 or ACSBG1 or ACSL3 or ACSBG2 or SLC27A2 or ACSL1 or ACSL6 or ACSL5 | -
HMR_0305: Long-Chain-Fatty-Acid Coenzyme A Ligase | 5Z,8Z,11Z-Eicosatrienoic Acid + Adenosine Triphosphate + Coenzyme A → 5Z,8Z,11Z-Eicosatrienoyl Coenzyme A + Adenosine Monophosphate + Proton + Diphosphate | cytoplasm | 6.2.1.3 | ACSL4 or ACSBG1 or ACSL3 or ACSBG2 or SLC27A2 or ACSL1 or ACSL6 or ACSL5 | -
HMR_0309: Long-Chain-Fatty-Acid Coenzyme A Ligase | Heneicosanoic Acid + Adenosine Triphosphate + Coenzyme A → Heneicosanoyl Coenzyme A + Adenosine Monophosphate + Diphosphate | cytoplasm | 6.2.1.3 | ACSL4 or ACSBG1 or ACSL3 or ACSBG2 or SLC27A2 or ACSL1 or ACSL6 or ACSL5 | -
HMR_0323: Long-Chain-Fatty-Acid Coenzyme A Ligase | 11Z-Docosenoic Acid + Adenosine Triphosphate + Coenzyme A → 11Z-Docosenoyl Coenzyme A + Adenosine Monophosphate + Diphosphate | cytoplasm | 6.2.1.3 | ACSL4 or ACSBG1 or ACSL3 or ACSBG2 or SLC27A2 or ACSL1 or ACSL6 or ACSL5 | -
HMR_0327: Long-Chain-Fatty-Acid Coenzyme A Ligase | Tricosanoic Acid + Adenosine Triphosphate + Coenzyme A → Tricosanoyl Coenzyme A + Adenosine Monophosphate + Diphosphate | cytoplasm | 6.2.1.3 | ACSL4 or ACSBG1 or ACSL3 or ACSBG2 or SLC27A2 or ACSL1 or ACSL6 or ACSL5 | -
HMR_0345: Long-Chain-Fatty-Acid Coenzyme A Ligase | 17Z-Hexacosenoic Acid + Adenosine Triphosphate + Coenzyme A → 17Z-Hexacosenoyl Coenzyme A + Adenosine Monophosphate + Diphosphate | cytoplasm | 6.2.1.3 | ACSL4 or ACSBG1 or ACSL3 or ACSBG2 or SLC27A2 or ACSL1 or ACSL6 or ACSL5 | -
HMR_0381: Long-Chain-Fatty-Acid Coenzyme A Ligase | 11Z,14Z,17Z-Eicosatrienoic Acid + Adenosine Triphosphate + Coenzyme A → 11Z,14Z,17Z-Eicosatrienoyl Coenzyme A + Adenosine Monophosphate + Diphosphate | cytoplasm | 6.2.1.3 | ACSL4 or ACSBG1 or ACSL3 or ACSBG2 or SLC27A2 or ACSL1 or ACSL6 or ACSL5 | -
HMR_2540: Very-Long-Chain 3-Oxoacyl Coenzyme A Synthase | 11Z,14Z,17Z-Eicosatrienoyl Coenzyme A + Proton + Malonyl Coenzyme A → 3-Oxo-Docosa-13,16,19-All-Cis-Trienoyl Coenzyme A + Carbon Dioxide + Coenzyme A | cytoplasm | 2.3.1.199 | ELOVL5 or ELOVL1 or ELOVL4 or ELOVL3 or ELOVL7 or ELOVL6 or ELOVL2 | -
HMR_2541: Very-Long-Chain 3-Oxoacyl Coenzyme A Reductase | 3-Oxo-Docosa-13,16,19-All-Cis-Trienoyl Coenzyme A + Proton + Nicotinamide Adenine Dinucleotide Phosphate - Reduced → 3(S)-Hydroxy-Docosa-13,16,19-All-Cis-Trienoyl Coenzyme A + Nicotinamide Adenine Dinucleotide Phosphate | cytoplasm | 1.1.1.330 | HSD17B12 | -
HMR_2542: Very-Long-Chain (3R)-3-Hydroxyacyl Coenzyme A Dehydratase | 3(S)-Hydroxy-Docosa-13,16,19-All-Cis-Trienoyl Coenzyme A → Trans,Cis,Cis,Cis-2,13,16,19-Docosatetraenoyl Coenzyme A + Water | cytoplasm | 4.2.1.134 | HACD3 or HIGD2A or HACD1 or HACD4 or HACD2 | -
HMR_2543: Very-Long-Chain Enoyl Coenzyme A Reductase | Trans,Cis,Cis,Cis-2,13,16,19-Docosatetraenoyl Coenzyme A + Proton + Nicotinamide Adenine Dinucleotide Phosphate - Reduced → 13Z,16Z,19Z-Docosatrienoyl Coenzyme A + Nicotinamide Adenine Dinucleotide Phosphate | cytoplasm | 1.3.1.93 | TECR or TECRL | -
HMR_0385: Long-Chain-Fatty-Acid Coenzyme A Ligase | 13Z,16Z,19Z-Docosatrienoic Acid + Adenosine Triphosphate + Coenzyme A → 13Z,16Z,19Z-Docosatrienoyl Coenzyme A + Adenosine Monophosphate + Diphosphate | cytoplasm | 6.2.1.3 | ACSL4 or ACSBG1 or ACSL3 or ACSBG2 or SLC27A2 or ACSL1 or ACSL6 or ACSL5 | -
HMR_0389: Long-Chain-Fatty-Acid Coenzyme A Ligase | 10Z,13Z,16Z,19Z-Docosatetraenoic Acid + Adenosine Triphosphate + Coenzyme A → 10Z,13Z,16Z,19Z-Docosatetraenoyl Coenzyme A + Adenosine Monophosphate + Diphosphate | cytoplasm | 6.2.1.3 | ACSL4 or ACSBG1 or ACSL3 or ACSBG2 or SLC27A2 or ACSL1 or ACSL6 or ACSL5 | -
HMR_0393: Long-Chain-Fatty-Acid Coenzyme A Ligase | 12Z,15Z,18Z,21Z-Tetracosatetraenoic Acid + Adenosine Triphosphate + Coenzyme A → 12Z,15Z,18Z,21Z-Tetracosatetraenoyl Coenzyme A + Adenosine Monophosphate + Diphosphate | cytoplasm | 6.2.1.3 | ACSL4 or ACSBG1 or ACSL3 or ACSBG2 or SLC27A2 or ACSL1 or ACSL6 or ACSL5 | -
HMR_0429: Long-Chain-Fatty-Acid Coenzyme A Ligase | 11Z,14Z-Eicosadienoic Acid + Adenosine Triphosphate + Coenzyme A → (11Z,14Z)-Icosadienoyl Coenzyme A + Adenosine Monophosphate + Diphosphate | cytoplasm | 6.2.1.3 | ACSL4 or ACSBG1 or ACSL3 or ACSBG2 or SLC27A2 or ACSL1 or ACSL6 or ACSL5 | -
HMR_2433: Very-Long-Chain 3-Oxoacyl Coenzyme A Synthase | (11Z,14Z)-Icosadienoyl Coenzyme A + Proton + Malonyl Coenzyme A → 3-Oxodocasa-Cis,Cis-13,16-Dienoyl Coenzyme A + Carbon Dioxide + Coenzyme A | cytoplasm | 2.3.1.199 | ELOVL5 or ELOVL1 or ELOVL4 or ELOVL3 or ELOVL7 or ELOVL6 or ELOVL2 | -
HMR_2434: Very-Long-Chain 3-Oxoacyl Coenzyme A Reductase | 3-Oxodocasa-Cis,Cis-13,16-Dienoyl Coenzyme A + Proton + Nicotinamide Adenine Dinucleotide Phosphate - Reduced → (3S)-Hydroxy-Docasa-Cis,Cis-13,16-Dienoyl Coenzyme A + Nicotinamide Adenine Dinucleotide Phosphate | cytoplasm | 1.1.1.330 | HSD17B12 | -
HMR_2435: Very-Long-Chain (3R)-3-Hydroxyacyl Coenzyme A Dehydratase | (3S)-Hydroxy-Docasa-Cis,Cis-13,16-Dienoyl Coenzyme A → Trans,Cis,Cis-2,13,16-Docasatrienoyl Coenzyme A + Water | cytoplasm | 4.2.1.134 | HACD3 or HIGD2A or HACD1 or HACD4 or HACD2 | -
HMR_2436: Very-Long-Chain Enoyl Coenzyme A Reductase | Trans,Cis,Cis-2,13,16-Docasatrienoyl Coenzyme A + Proton + Nicotinamide Adenine Dinucleotide Phosphate - Reduced → 13Z,16Z-Docosadienoyl Coenzyme A + Nicotinamide Adenine Dinucleotide Phosphate | cytoplasm | 1.3.1.93 | TECR or TECRL | -
HMR_0433: Long-Chain-Fatty-Acid Coenzyme A Ligase | 13Z,16Z-Docosadienoic Acid + Adenosine Triphosphate + Coenzyme A → 13Z,16Z-Docosadienoyl Coenzyme A + Adenosine Monophosphate + Diphosphate | cytoplasm | 6.2.1.3 | ACSL4 or ACSBG1 or ACSL3 or ACSBG2 or SLC27A2 or ACSL1 or ACSL6 or ACSL5 | -
HMR_0437: Long-Chain-Fatty-Acid Coenzyme A Ligase | 10Z,13Z,16Z-Docosatriynoic Acid + Adenosine Triphosphate + Coenzyme A → 10Z,13Z,16Z-Docosatrienoyl Coenzyme A + Adenosine Monophosphate + Diphosphate | cytoplasm | 6.2.1.3 | ACSL4 or ACSBG1 or ACSL3 or ACSBG2 or SLC27A2 or ACSL1 or ACSL6 or ACSL5 | -
HMR_2259: Very-Long-Chain 3-Oxoacyl Coenzyme A Synthase | Proton + Heptadecanoyl Coenzyme A + Malonyl Coenzyme A → 3-Oxononadecanoyl Coenzyme A + Carbon Dioxide + Coenzyme A | cytoplasm | 2.3.1.199 | ELOVL5 or ELOVL1 or ELOVL4 or ELOVL3 or ELOVL7 or ELOVL6 or ELOVL2 | -
HMR_2260: Very-Long-Chain 3-Oxoacyl Coenzyme A Reductase | 3-Oxononadecanoyl Coenzyme A + Proton + Nicotinamide Adenine Dinucleotide Phosphate - Reduced → 3-Hydroxynonadecanoyl Coenzyme A + Nicotinamide Adenine Dinucleotide Phosphate | cytoplasm | 1.1.1.330 | HSD17B12 | -
HMR_2261: Very-Long-Chain (3R)-3-Hydroxyacyl Coenzyme A Dehydratase | 3-Hydroxynonadecanoyl Coenzyme A → (2E)-Nonadecenoyl Coenzyme A + Water | cytoplasm | 4.2.1.134 | HACD3 or HIGD2A or HACD1 or HACD4 or HACD2 | -